Transport [c, e] in Saccharomyces cerevisiae S288C
Subsystem of Model Exported from COBRA Toolbox (hongzhonglu/yeast_GEM_multi_omics_analysis), a genome-scale metabolic model of Saccharomyces cerevisiae S288C. It holds 205 reactions and 87 genes.

- ATP + H2O → ADP + H+ + phosphate in the cytoplasm. ATPase, cytosolic, encoded by (PMP1 [YCR024C-A] and PMP2 [YEL017C-A] and PMA1 [YGL008C]) or (PMP1 [YCR024C-A] and PMP2 [YEL017C-A] and PMA2 [YPL036W]) or YND1 [YER005W].
- (R,R)-2,3-butanediol (s_0035) ⇌ (R,R)-2,3-butanediol (s_0036) in the cytoplasm. (R,R)-butanediol transport, no gene assigned.
- 2-methylbutyl acetate (s_0172) → 2-methylbutyl acetate (s_0173) in the cytoplasm. 2-methylbutyl transport, no gene assigned.
- 5-formyltetrahydrofolic acid (s_0320) ⇌ 5-formyltetrahydrofolic acid (s_0319) in the cytoplasm. 5-formyltetrahydrofolic acid transport, no gene assigned.
- ethyl acetate (s_0685) → ethyl acetate (s_0686) in the cytoplasm. acetic ester transport, no gene assigned.
- adenine (s_0384) + H+ (s_0796) → adenine (s_0383) + H+ (s_0794) in the cytoplasm. adenine transport, encoded by FCY2 [YER056C] or FCY21 [YER060W] or FCY22 [YER060W-A].
- ammonium (s_0420) ⇌ ammonium (s_0419) in the cytoplasm. ammonia transport, encoded by ATO3 [YDR384C] or MEP1 [YGR121C] or MEP2 [YNL142W] or MEP3 [YPR138C].
- choline (s_0513) + H+ (s_0796) → choline (s_0512) + H+ (s_0794) in the cytoplasm. choline transport, encoded by HNM1 [YGL077C].
- cytosine (s_0546) + H+ (s_0796) → cytosine (s_0545) + H+ (s_0794) in the cytoplasm. cytosine transport, encoded by FCY2 [YER056C] or FCY21 [YER060W] or FCY22 [YER060W-A] or TPN1 [YGL186C].
- D-fructose (s_0554) → D-fructose (s_0553) in the cytoplasm. D-fructose transport, encoded by HXT15 [YDL245C] or HXT7 [YDR342C] or HXT6 [YDR343C] or HXT3 [YDR345C] or HXT13 [YEL069C] or HXT10 [YFL011W] or HXT4 [YHR092C] or HXT1 [YHR094C] or HXT5 [YHR096C] or HXT8 [YJL214W] or HXT9 [YJL219W] or HXT16 [YJR158W] or HXT2 [YMR011W] or HXT17 [YNR072W] or HXT11 [YOL156W]. equation curated (Issue #332)
- D-mannose (s_0572) + H+ (s_0796) → D-mannose (s_0571) + H+ (s_0794) in the cytoplasm. D-mannose transport, encoded by HXT15 [YDL245C] or HXT7 [YDR342C] or HXT1 [YHR094C] or HXT6 [YDR343C] or HXT3 [YDR345C] or HXT13 [YEL069C] or HXT10 [YFL011W] or HXT5 [YHR096C] or HXT8 [YJL214W] or HXT9 [YJL219W] or HXT16 [YJR158W] or HXT17 [YNR072W] or HXT11 [YOL156W].
- ethanolamine (s_0684) ⇌ ethanolamine (s_0683) in the cytoplasm. ethanolamine transport, encoded by HNM1 [YGL077C].
- folate (s_0720) ⇌ folate (s_0719) in the cytoplasm. folic acid transport, no gene assigned.
- D-glucose (s_0565) → D-glucose (s_0563) in the cytoplasm. glucose transport, encoded by HXT15 [YDL245C] or MPH2 [YDL247W] or HXT7 [YDR342C] or HXT6 [YDR343C] or HXT3 [YDR345C] or STL1 [YDR536W] or HXT13 [YEL069C] or HXT10 [YFL011W] or HXT4 [YHR092C] or HXT1 [YHR094C] or HXT5 [YHR096C] or HXT8 [YJL214W] or HXT9 [YJL219W] or HXT16 [YJR158W] or MPH3 [YJR160C] or GAL2 [YLR081W] or HXT2 [YMR011W] or HXT17 [YNR072W] or HXT11 [YOL156W] or CIN10 [YDR387C].
- glutathione (s_0751) → glutathione (s_0750) in the cytoplasm. glutathione transport, encoded by OPT1 [YJL212C].
- glycerol (s_0766) + H+ (s_0796) → glycerol (s_0765) + H+ (s_0794) in the cytoplasm. glycerol transport, encoded by STL1 [YDR536W] or GUP1 [YGL084C] or GUP2 [YPL189W].
- H+ (s_0796) + L-glycine (s_1004) ⇌ H+ (s_0794) + L-glycine (s_1003) in the cytoplasm. glycine transport, encoded by AGP1 [YCL025C] or GAP1 [YKR039W] or TAT2 [YOL020W] or PUT4 [YOR348C] or DIP5 [YPL265W].
- guanine (s_0788) + H+ (s_0796) ⇌ guanine (s_0787) + H+ (s_0794) in the cytoplasm. guanine transport, encoded by FCY2 [YER056C] or FCY21 [YER060W] or FCY22 [YER060W-A].
- H+ (s_0796) + myo-inositol (s_1154) → H+ (s_0794) + myo-inositol (s_1153) in the cytoplasm. inositol transport, encoded by ITR1 [YDR497C] or ITR2 [YOL103W].
- iron(2+) (s_0925) → iron(2+) (s_0924) in the cytoplasm. iron (II) transport, encoded by FET4 [YMR319C] or FET3 [YMR058W].
- isoamyl acetate (s_0927) → isoamyl acetate (s_0928) in the cytoplasm. isoamyl acetate transport, no gene assigned.
- isobutyl acetate (s_0935) → isobutyl acetate (s_0936) in the cytoplasm. isobutyl acetate transport, no gene assigned.
- H+ (s_0796) + L-arginine (s_0966) ⇌ H+ (s_0794) + L-arginine (s_0965) in the cytoplasm. L-arganine transport, encoded by CAN1 [YEL063C] or GAP1 [YKR039W] or ALP1 [YNL270C].
- H+ (s_0796) + L-asparagine (s_0970) ⇌ H+ (s_0794) + L-asparagine (s_0969) in the cytoplasm. L-asparagine transport, encoded by AGP1 [YCL025C] or GNP1 [YDR508C] or GAP1 [YKR039W] or DIP5 [YPL265W].
- H+ (s_0796) + L-cysteine (s_0982) ⇌ H+ (s_0794) + L-cysteine (s_0981) in the cytoplasm. L-cystine transport, encoded by BAP2 [YBR068C] or TAT1 [YBR069C] or AGP1 [YCL025C] or BAP3 [YDR046C] or GNP1 [YDR508C] or GAP1 [YKR039W] or TAT2 [YOL020W].
- H+ (s_0796) + L-glutamine (s_1000) ⇌ H+ (s_0794) + L-glutamine (s_0999) in the cytoplasm. L-glutamine transport, encoded by AGP1 [YCL025C] or GNP1 [YDR508C] or GAP1 [YKR039W] or DIP5 [YPL265W].
- H+ (s_0796) + L-histidine (s_1007) ⇌ H+ (s_0794) + L-histidine (s_1006) in the cytoplasm. L-histidine transport, encoded by TAT1 [YBR069C] or HIP1 [YGR191W] or GAP1 [YKR039W].
- H+ (s_0796) + L-isoleucine (s_1017) ⇌ H+ (s_0794) + L-isoleucine (s_1016) in the cytoplasm. L-isoleucine transport, encoded by BAP2 [YBR068C] or TAT1 [YBR069C] or AGP1 [YCL025C] or BAP3 [YDR046C] or GAP1 [YKR039W].
- H+ (s_0796) + L-leucine (s_1022) ⇌ H+ (s_0794) + L-leucine (s_1021) in the cytoplasm. L-leucine transport, encoded by BAP2 [YBR068C] or TAT1 [YBR069C] or AGP1 [YCL025C] or BAP3 [YDR046C] or GNP1 [YDR508C] or GAP1 [YKR039W].
- H+ (s_0796) + L-lysine (s_1026) ⇌ H+ (s_0794) + L-lysine (s_1025) in the cytoplasm. L-lysine transport, encoded by GAP1 [YKR039W] or LYP1 [YNL268W].
- H+ (s_0796) + L-methionine (s_1030) ⇌ H+ (s_0794) + L-methionine (s_1029) in the cytoplasm. L-methionine transport, encoded by BAP2 [YBR068C] or AGP1 [YCL025C] or BAP3 [YDR046C] or GNP1 [YDR508C] or MUP1 [YGR055W] or MUP3 [YHL036W] or GAP1 [YKR039W].
- H+ (s_0796) + L-phenylalanine (s_1033) ⇌ H+ (s_0794) + L-phenylalanine (s_1032) in the cytoplasm. L-phenylalanine transport, encoded by BAP2 [YBR068C] or AGP1 [YCL025C] or BAP3 [YDR046C] or GAP1 [YKR039W] or TAT2 [YOL020W].
- H+ (s_0796) + L-serine (s_1041) ⇌ H+ (s_0794) + L-serine (s_1039) in the cytoplasm. L-serine transport, encoded by AGP1 [YCL025C] or GNP1 [YDR508C] or AGP3 [YFL055W] or GAP1 [YKR039W] or DIP5 [YPL265W] or TMS1 [YDR105C].
- H+ (s_0796) + L-threonine (s_1046) ⇌ H+ (s_0794) + L-threonine (s_1045) in the cytoplasm. L-threonine transport, encoded by AGP1 [YCL025C] or GNP1 [YDR508C] or GAP1 [YKR039W].
- H+ (s_0796) + L-tryptophan (s_1049) ⇌ H+ (s_0794) + L-tryptophan (s_1048) in the cytoplasm. L-tryptophan transport, encoded by BAP2 [YBR068C] or TAT1 [YBR069C] or BAP3 [YDR046C] or GAP1 [YKR039W] or TAT2 [YOL020W].
- H+ (s_0796) + L-tyrosine (s_1052) ⇌ H+ (s_0794) + L-tyrosine (s_1051) in the cytoplasm. L-tyrosine transport, encoded by BAP2 [YBR068C] or TAT1 [YBR069C] or AGP1 [YCL025C] or BAP3 [YDR046C] or GAP1 [YKR039W] or TAT2 [YOL020W].
- H+ (s_0796) + L-valine (s_1057) ⇌ H+ (s_0794) + L-valine (s_1056) in the cytoplasm. L-valine transport, encoded by BAP2 [YBR068C] or TAT1 [YBR069C] or AGP1 [YCL025C] or BAP3 [YDR046C] or GAP1 [YKR039W].
- nicotinate (s_1220) ⇌ nicotinate (s_1219) in the cytoplasm. nicotinate transport, encoded by TNA1 [YGR260W].
- phenethyl acetate (s_1316) → phenethyl acetate (s_1317) in the cytoplasm. phenethyl acetate transport, no gene assigned.
- H+ (s_0796) + phosphate (s_1324) ⇌ H+ (s_0794) + phosphate (s_1322) in the cytoplasm. phosphate transport, encoded by PHO89 [YBR296C] or PHO87 [YCR037C] or PHO90 [YJL198W] or PHO84 [YML123C] or PHO91 [YNR013C].
- H+ (s_0796) + potassium (s_1374) ⇌ H+ (s_0794) + potassium (s_1373) in the cytoplasm. potassium transport, encoded by NHX1 [YDR456W] or TRK1 [YJL129C].
- H+ (s_0796) + sodium (s_1437) ⇌ H+ (s_0794) + sodium (s_1438) in the cytoplasm. sodium proton antiporter, encoded by NHX1 [YDR456W] or NHA1 [YLR138W].
- H+ (s_0794) + spermidine (s_1440) ⇌ H+ (s_0796) + spermidine (s_1439) in the cytoplasm. spermidine transport, encoded by AGP2 [YBR132C] or DUR3 [YHL016C] or GAP1 [YKR039W] or TPO1 [YLL028W] or TPO4 [YOR273C] or SAM3 [YPL274W].
- sulphate (s_1468) → sulphate (s_1467) in the cytoplasm. sulfate uniport, encoded by SUL1 [YBR294W] or SUL2 [YLR092W].
- taurine (s_1471) ⇌ taurine (s_1472) in the cytoplasm. taurine transport, no gene assigned.
- H+ (s_0796) + uridine (s_1557) → H+ (s_0794) + uridine (s_1556) in the cytoplasm. uridine transport, encoded by FUI1 [YBL042C].
- H2O (s_0805) ⇌ H2O (s_0803) in the cytoplasm. water diffusion, encoded by AQY2 [YLL052C] or AQY1 [YPR192W].
- 2-isopropylmalate (s_0162) ⇌ 2-isopropylmalate (s_0163) in the cytoplasm. 2-isopropylmalate transport, no gene assigned.
- 2-methylbutanol (s_0169) ⇌ 2-methylbutanol (s_0170) in the cytoplasm. 2-methyl-1-butanol transport, no gene assigned.
- 2-methylbutanal (s_0166) ⇌ 2-methylbutanal (s_0167) in the cytoplasm. 2-methylbutanal transport, no gene assigned.
- isobutyraldehyde (s_0937) ⇌ isobutyraldehyde (s_0938) in the cytoplasm. 2-methylpropanal transport, no gene assigned.
- 2-phenylethanol (s_0186) ⇌ 2-phenylethanol (s_0185) in the cytoplasm. 2-phenylethanol transport, no gene assigned.
- (S)-3-methyl-2-oxopentanoate (s_0058) ⇌ (S)-3-methyl-2-oxopentanoate (s_0056) in the cytoplasm. 3-methyl-oxopentanoate trasport, no gene assigned.
- 3-methylbutanal (s_0234) ⇌ 3-methylbutanal (s_0235) in the cytoplasm. 3-methylbutanal transport, no gene assigned. MetaNetX ID curated (PR #220)
- 4-aminobenzoate (s_0271) ⇌ 4-aminobenzoate (s_0272) in the cytoplasm. 4-aminobenzoate transport, no gene assigned.
- 7,8-diaminononanoate (s_0342) ⇌ 7,8-diaminononanoate (s_0341) in the cytoplasm. 7,8-diaminononanoate transport, no gene assigned.
- acetaldehyde (s_0360) ⇌ acetaldehyde (s_0359) in the cytoplasm. acetaldehyde transport, no gene assigned.
- citrate (s_0523) ⇌ citrate (s_0522) in the cytoplasm. citrate transport, no gene assigned.
- CO2 (s_0456) ⇌ CO2 (s_0458) in the cytoplasm. CO2 transport, no gene assigned.
- D-arabinose (s_0549) ⇌ D-arabinose (s_0548) in the cytoplasm. D-arabinose transport, encoded by HXT7 [YDR342C] or HXT4 [YHR092C].
- alpha-D-glucosamine 6-phosphate (s_0413) ⇌ alpha-D-glucosamine 6-phosphate (s_0412) in the cytoplasm. D-glucosamine 6-phosphate uniport, no gene assigned.
- 2'-deoxyadenosine (s_0133) → 2'-deoxyadenosine (s_0132) in the cytoplasm. deoxyadenosine transport, no gene assigned.
- deoxycytidine (s_0611) → deoxycytidine (s_0610) in the cytoplasm. deoxycytidine transport, no gene assigned.
- 2'-deoxyguanosine (s_0135) → 2'-deoxyguanosine (s_0134) in the cytoplasm. deoxyguanosine transport, no gene assigned.
- 2'-deoxyinosine (s_0137) → 2'-deoxyinosine (s_0136) in the cytoplasm. deoxyinosine transport, no gene assigned.
- 2'-deoxyuridine (s_0139) → 2'-deoxyuridine (s_0138) in the cytoplasm. deoxyuridine transport, encoded by FUI1 [YBL042C].
- dTTP (s_0651) ⇌ dTTP (s_0650) in the cytoplasm. dTTP uniport, no gene assigned.
- ethanol (s_0680) ⇌ ethanol (s_0681) in the cytoplasm. ethanol transport, no gene assigned.
- myristate (s_1163) ⇌ myristate (s_1161) in the cytoplasm. myristate (n-C14:0) transport, no gene assigned.
- fumarate (s_0726) ⇌ fumarate (s_0725) in the cytoplasm. formate transport, no gene assigned.
- glycolaldehyde (s_0776) ⇌ glycolaldehyde (s_0775) in the cytoplasm. glycoaldehyde transport, no gene assigned.
- guanosine (s_0791) → guanosine (s_0790) in the cytoplasm. guanosine transport, no gene assigned.
- H+ (s_0796) → H+ (s_0794) in the cytoplasm. H+ diffusion, no gene assigned.
- hypoxanthine (s_0844) ⇌ hypoxanthine (s_0843) in the cytoplasm. hypoxanthine transport, no gene assigned.
- indol-3-ylacetaldehyde (s_0850) ⇌ indol-3-ylacetaldehyde (s_0851) in the cytoplasm. indole-3-acetaldehyde transport, no gene assigned.
- inosine (s_0857) → inosine (s_0856) in the cytoplasm. inosine transport, no gene assigned.
- isoamylol (s_0929) ⇌ isoamylol (s_0930) in the cytoplasm. isoamyl alcohol transport, no gene assigned.
- isobutanol (s_0932) ⇌ isobutanol (s_0933) in the cytoplasm. isobutyl alcohol transport, no gene assigned.
- L-arabinitol (s_0962) ⇌ L-arabinitol (s_0961) in the cytoplasm. L-arabinitol transport, no gene assigned.
- L-arabinose (s_0964) ⇌ L-arabinose (s_0963) in the cytoplasm. L-arabinoase transport, encoded by HXT7 [YDR342C] or HXT4 [YHR092C].
- L-homoserine (s_1015) ⇌ L-homoserine (s_1014) in the cytoplasm. L-homoserine transport, no gene assigned.
- (S)-malate (s_0067) ⇌ (S)-malate (s_0066) in the cytoplasm. L-malate transport, no gene assigned.
- (S)-malate (s_0067) + 2-oxoglutarate (s_0180) ⇌ (S)-malate (s_0066) + 2-oxoglutarate (s_0181) in the cytoplasm. alpha-ketoglutarate/malate transporter, no gene assigned.
- 2-oxoglutarate (s_0181) ⇌ 2-oxoglutarate (s_0180) in the cytoplasm. 2-oxoglutarate transport, no gene assigned.
- L-sorbose (s_1044) ⇌ L-sorbose (s_1043) in the cytoplasm. L-sorbose transport, encoded by HXT15 [YDL245C] or HXT7 [YDR342C] or HXT6 [YDR343C] or HXT3 [YDR345C] or HXT13 [YEL069C] or HXT10 [YFL011W] or HXT4 [YHR092C] or HXT5 [YHR096C] or HXT8 [YJL214W] or HXT9 [YJL219W] or HXT16 [YJR158W] or HXT17 [YNR072W] or HXT11 [YOL156W].
- NMN (s_1225) → NMN (s_1224) in the cytoplasm. NMN transport, no gene assigned.
- oxygen (s_1277) ⇌ oxygen (s_1275) in the cytoplasm. O2 transport, no gene assigned.
- oxaloacetate (s_1271) ⇌ oxaloacetate (s_1272) in the cytoplasm. oxaloacetate transport, no gene assigned.
- glutathione disulfide (s_0755) → glutathione disulfide (s_0754) in the cytoplasm. oxidized glutathione uniport, encoded by OPT1 [YJL212C].
- adenosine 3',5'-bismonophosphate (s_0391) ⇌ adenosine 3',5'-bismonophosphate (s_0390) in the cytoplasm. PAP uniport, no gene assigned.
- phenylacetaldehyde (s_1318) ⇌ phenylacetaldehyde (s_1319) in the cytoplasm. phenylacetaldehyde transport, no gene assigned.
- D-ribose (s_0576) → D-ribose (s_0575) in the cytoplasm. ribose transporter, encoded by HXT7 [YDR342C] or HXT4 [YHR092C].
- succinate (s_1459) ⇌ succinate (s_1458) in the cytoplasm. succinate transport, no gene assigned.
- thymidine (s_1494) ⇌ thymidine (s_1493) in the cytoplasm. thymidine transport, no gene assigned.
- tryptophol (s_1529) ⇌ tryptophol (s_1530) in the cytoplasm. tryptophol transport, no gene assigned.
- 9H-xanthine (s_0358) ⇌ 9H-xanthine (s_0357) in the cytoplasm. xanthine transport, no gene assigned.
- xanthosine (s_1564) → xanthosine (s_1563) in the cytoplasm. xanthosine transport, no gene assigned.
- 14-demethyllanosterol (s_2766) ⇌ 14-demethyllanosterol (s_0122) in the cytoplasm. 14-demethyllanosterol transport, no gene assigned.
- ergosta-5,7,22,24(28)-tetraen-3beta-ol (s_2768) ⇌ ergosta-5,7,22,24(28)-tetraen-3beta-ol (s_0662) in the cytoplasm. ergosta-5,7,22,24(28)-tetraen-3beta-ol transport, no gene assigned.
- octanoate (s_1250) ⇌ octanoate (s_1248) in the cytoplasm. octanoate (n-C8:0) transport, no gene assigned.
- decanoate (s_0597) ⇌ decanoate (s_0595) in the cytoplasm. decanoate (n-C10:0) transport, no gene assigned.
- ATP + H2O + sodium → ADP + H+ + phosphate + sodium in the cytoplasm. Sodium transport ATPase 5 (EC 3.6.3.7), encoded by ENA5 [YDR038C] or ENA2 [YDR039C] or ENA1 [YDR040C]. added after new annotation (PR #142)
- glycerol 2-phosphate(2-) (s_4063) ⇌ glycerol 2-phosphate(2-) (s_4062) in the cytoplasm. glycerol 2-phosphate(2-) transport, no gene assigned.
- H+ (s_0796) + O-phospho-L-threonine (s_4065) ⇌ H+ (s_0794) + O-phospho-L-threonine (s_4064) in the cytoplasm. L-Threonine phosphate transport in via proton symport, no gene assigned.
- H+ (s_0796) + guanosine 2'-monophosphate (s_4067) ⇌ H+ (s_0794) + guanosine 2'-monophosphate (s_4066) in the cytoplasm. Guanosine transport via proton symport, no gene assigned. added after the Biolog update (PR #149); guanosine 2'-monophosphate_P Source
- H+ (s_0796) + 3'-GMP (s_4069) ⇌ H+ (s_0794) + 3'-GMP (s_4068) in the cytoplasm. Guanosine transport via proton symport(for 3'-GMP), no gene assigned. added after the Biolog update (PR #149); 3'-GMP_P Source
- H+ (s_0796) + 2-phosphoglycolate (s_4070) ⇌ H+ (s_0794) + 2-phosphoglycolate (s_4071) in the cytoplasm. 2-Phosphoglycolate transport in/out via proton symport, no gene assigned.
- cysteamine S-phosphate (s_4075) ⇌ cysteamine S-phosphate (s_4072) in the cytoplasm. cysteamine S-phosphate transport via proton symport, no gene assigned. added after the Biolog update (PR #149); cysteamine S-phosphate_P Source
- H+ (s_0796) + 2-aminobutanoate (s_4080) ⇌ H+ (s_0794) + 2-aminobutanoate (s_4079) in the cytoplasm. 2-aminobutyrate transport, no gene assigned. added after the Biolog update (PR #149); 2-aminobutanoate_N Source
- H+ (s_0796) + uridine 2'-phosphate (s_4082) ⇌ H+ (s_0794) + uridine 2'-phosphate (s_4081) in the cytoplasm. Uridine 2'-phosphate transport in via proton symport, no gene assigned.
- H+ (s_0796) + 3'-UMP (s_4084) ⇌ H+ (s_0794) + 3'-UMP (s_4083) in the cytoplasm. 3'-UMP transport in via proton symport, no gene assigned.
- H+ (s_0796) + Gly-Met (s_4085) ⇌ H+ (s_0794) + Gly-Met (s_4086) in the cytoplasm. Gly-Met transport via proton symport, encoded by DAL5 [YJR152W] or PTR2 [YKR093W].
- H+ (s_0796) + N-phosphocreatine (s_4090) ⇌ H+ (s_0794) + N-phosphocreatine (s_4088) in the cytoplasm. N-phosphocreatine transport, no gene assigned. added after the Biolog update (PR #149); N-phosphocreatine_P Source
- H+ (s_0796) + creatinine (s_4091) ⇌ H+ (s_0794) + creatinine (s_4089) in the cytoplasm. creatinine transport, no gene assigned. added after the Biolog update (PR #149); N-phosphocreatine_P Source
- H+ (s_0796) + N(omega)-phospho-L-arginine (s_4093) ⇌ H+ (s_0794) + N(omega)-phospho-L-arginine (s_4092) in the cytoplasm. L-arginine phosphate transport in/out via proton symport, no gene assigned.
- H+ (s_0796) + triphosphate (s_4099) ⇌ H+ (s_0794) + triphosphate (s_4098) in the cytoplasm. Tripolyphosphate transport in via proton symport, no gene assigned.
- H+ (s_0796) + cytidine 2'-phosphate (s_4101) ⇌ H+ (s_0794) + cytidine 2'-phosphate (s_4100) in the cytoplasm. Cytidine- 2'- Monophosphate transport in via proton symport, no gene assigned.
- H+ (s_0796) + 2',3'-cyclic UMP (s_4103) ⇌ H+ (s_0794) + 2',3'-cyclic UMP (s_4102) in the cytoplasm. 2',3'-Cyclic UMP transport in via proton symport, no gene assigned.
- H+ (s_0796) + 3-sulfino-L-alanine (s_4105) ⇌ H+ (s_0794) + 3-sulfino-L-alanine (s_4104) in the cytoplasm. 3-Sulfino-L-alanine transport via proton antiport, no gene assigned.
- 3'-AMP (s_4107) ⇌ 3'-AMP (s_4106) in the cytoplasm. 3AMP transport via diffusion (extracellular to periplasm), no gene assigned.
- H+ (s_0796) + 6-O-alpha-D-glucopyranosyl-D-fructofuranose (s_4109) ⇌ H+ (s_0794) + 6-O-alpha-D-glucopyranosyl-D-fructofuranose (s_4108) in the cytoplasm. Palatinose transport in via proton symport, no gene assigned.
- H+ (s_0796) + N-acetyl-L-cysteine (s_4111) ⇌ H+ (s_0794) + N-acetyl-L-cysteine (s_4110) in the cytoplasm. Acetylcysteine transport via proton symport, no gene assigned.
- tetrathionate (s_4114) ⇌ tetrathionate (s_4112) in the cytoplasm. etrathionate transport via diffusion, no gene assigned.
- H+ (s_0796) + 5-dehydro-D-gluconate (s_4118) ⇌ H+ (s_0794) + 5-dehydro-D-gluconate (s_4117) in the cytoplasm. 5-Dehydro-D-gluconate transport via proton symport, no gene assigned.
- H+ (s_0796) + Ala-Asp (s_4119) ⇌ H+ (s_0794) + Ala-Asp (s_4120) in the cytoplasm. ala-L-asp-L transport via proton symport, encoded by DAL5 [YJR152W] or PTR2 [YKR093W].
- H+ (s_0796) + 2',3'-cyclic CMP (s_4127) ⇌ H+ (s_0794) + 2',3'-cyclic CMP (s_4126) in the cytoplasm. 2',3'-Cyclic CMP transport in via proton symport, no gene assigned.
- methanol (s_4123) → methanol (s_4124) in the cytoplasm. Methanol diffusion, no gene assigned.
- H+ (s_0796) + methyl alpha-D-glucopyranoside (s_4125) ⇌ H+ (s_0794) + methyl alpha-D-glucopyranoside (s_4122) in the cytoplasm. alpha-Methyl-D-glucoside transport via proton symport, no gene assigned.
- D-tagatose (s_4130) ⇌ D-tagatose (s_4128) in the cytoplasm. D-tagatose uptake via diffusion, encoded by HXT15 [YDL245C] or HXT7 [YDR342C] or HXT6 [YDR343C] or HXT3 [YDR345C] or HXT13 [YEL069C] or HXT10 [YFL011W] or HXT4 [YHR092C] or HXT1 [YHR094C] or HXT5 [YHR096C] or HXT8 [YJL214W] or HXT9 [YJL219W] or HXT16 [YJR158W] or HXT2 [YMR011W] or HXT17 [YNR072W] or HXT11 [YOL156W]. added after the Biolog update (PR #149); D-tagatose_C Source
- H+ (s_0796) + Ala-Gln (s_4034) ⇌ H+ (s_0794) + Ala-Gln (s_4035) in the cytoplasm. Ala-Gln transport via proton symport, encoded by DAL5 [YJR152W] or PTR2 [YKR093W].
- H+ (s_0796) + Ala-Thr (s_4040) ⇌ H+ (s_0794) + Ala-Thr (s_4041) in the cytoplasm. Ala-Thr transport via proton symport (extracellular to cytosol), encoded by DAL5 [YJR152W] or PTR2 [YKR093W]. added after the Biolog update (PR #149); Ala-Thr_N Source
- H+ (s_0796) + Gly-Asn (s_4053) ⇌ H+ (s_0794) + Gly-Asn (s_4054) in the cytoplasm. Gly-Asn transport via proton symport (extracellular to cytosol), encoded by DAL5 [YJR152W] or PTR2 [YKR093W]. added after the Biolog update (PR #149); Gly-Asn_N Source
- glycerol 1-phosphate (s_4049) ⇌ glycerol 1-phosphate (s_4048) in the cytoplasm. glycerol 1-phosphate transport, no gene assigned. added after the Biolog update (PR #149); glycerol 1-phosphate_P Source
- H+ (s_0796) + O-phosphonatooxy-D-serine(2-) (s_4078) ⇌ H+ (s_0794) + O-phosphonatooxy-D-serine(2-) (s_4077) in the cytoplasm. D-O-Phosphoserine transport in/out via proton symport, no gene assigned.
- H+ (s_0796) + Ala-Glu (s_4037) ⇌ H+ (s_0794) + Ala-Glu (s_4038) in the cytoplasm. L-alanyl-L-glutamate transport in via proton symport, encoded by DAL5 [YJR152W] or PTR2 [YKR093W].
- H+ (s_0796) + L-cysteate (s_4139) ⇌ H+ (s_0794) + L-cysteate (s_4138) in the cytoplasm. L-Cysteate transport via proton symport, no gene assigned.
- H+ (s_0796) + 2-hydroxyethane-1-sulfonate (s_4116) ⇌ H+ (s_0794) + 2-hydroxyethane-1-sulfonate (s_4115) in the cytoplasm. 2-Hydroxyethanesulfonate transport via proton symport, no gene assigned.
- H+ (s_0796) + 3-oxalomalate(3-) (s_4137) ⇌ H+ (s_0794) + 3-oxalomalate(3-) (s_4136) in the cytoplasm. 3-Oxalomalate transport via proton symport, no gene assigned.
- H+ (s_0796) + Gly-Gln (s_4056) ⇌ H+ (s_0794) + Gly-Gln (s_4057) in the cytoplasm. Gly-Gln transport via proton symport, encoded by DAL5 [YJR152W] or PTR2 [YKR093W].
- H+ (s_0796) + N(alpha)-acetyl-L-methionine (s_4135) ⇌ H+ (s_0794) + N(alpha)-acetyl-L-methionine (s_4134) in the cytoplasm. N-Acetylmethionine transport via proton symport, no gene assigned.
- H+ (s_0796) + O(4)-phospho-L-tyrosine (s_4097) ⇌ H+ (s_0794) + O(4)-phospho-L-tyrosine (s_4096) in the cytoplasm. Phosphotyrosine transport via proton symport, no gene assigned.
- H+ (s_0796) + Ala-His (s_4050) ⇌ H+ (s_0794) + Ala-His (s_4051) in the cytoplasm. Ala-His transport via proton symport, encoded by DAL5 [YJR152W] or PTR2 [YKR093W].
- thymidine 3'-monophosphate (s_4045) ⇌ thymidine 3'-monophosphate (s_4044) in the cytoplasm. thymidine 3-monophosphate transport, no gene assigned. added after the Biolog update (PR #149); thymidine 3'-monophosphate_P Source
- thymidine 5'-monophosphate (s_4047) ⇌ thymidine 5'-monophosphate (s_4046) in the cytoplasm. thymidine 5-monophosphate transport, no gene assigned. added after the Biolog update (PR #149); thymidine 5'-monophosphate_P Source
- H+ (s_0796) + Gly-Glu (s_4059) ⇌ H+ (s_0794) + Gly-Glu (s_4060) in the cytoplasm. Gly-Glu transport via proton symport (extracellular to cytosol), encoded by DAL5 [YJR152W] or PTR2 [YKR093W]. added after the Biolog update (PR #149); Gly-Glu_N Source
- 2',3'-cyclic GMP (s_4095) ⇌ 2',3'-cyclic GMP (s_4094) in the cytoplasm. 23cGMP transport via diffusion (extracellular to periplasm), no gene assigned.
- H+ (s_0796) + 2-phospho-D-glyceric acid (s_4141) ⇌ 2-phospho-D-glyceric acid (s_0188) + H+ (s_0794) in the cytoplasm. D-Glycerate 2-phosphate transport in/out via proton symport, no gene assigned.
- H+ (s_0796) + 3-phosphonato-D-glycerate(3-) (s_4142) ⇌ 3-phosphonato-D-glycerate(3-) (s_0260) + H+ (s_0794) in the cytoplasm. 3-Phospho-D-glycerate transport in/out via proton symport, no gene assigned.
- D-glucose 1-phosphate (s_4145) ⇌ D-glucose 1-phosphate (s_0567) in the cytoplasm. D-glucose 1-phosphate transport via diffusion, no gene assigned.
- carbamoyl phosphate (s_4146) ⇌ carbamoyl phosphate (s_0455) in the cytoplasm. carbamoyl phosphate nuclear transport via diffusion, no gene assigned.
- H+ (s_0796) + Met-Ala (s_4143) ⇌ H+ (s_0794) + Met-Ala (s_4144) in the cytoplasm. Met-Ala transport via proton symport (extracellular to cytosol), encoded by DAL5 [YJR152W] or PTR2 [YKR093W]. added after the Biolog update (PR #149); Met-Ala_N Source
- H+ (s_0796) + 3-phospho-serine (s_4147) ⇌ 3-phospho-serine (s_0259) + H+ (s_0794) in the cytoplasm. O-Phospho-L-serine transport in via proton symport, no gene assigned.
- H+ (s_0796) + GMP (s_4148) ⇌ GMP (s_0782) + H+ (s_0794) in the cytoplasm. GMP transport via proton symport, no gene assigned.
- myo-inositol hexakisphosphate (s_4149) ⇌ myo-inositol hexakisphosphate (s_1158) in the cytoplasm. myo-inositol phosphate transport via diffusion (extracellular to periplasm), no gene assigned.
- D-glucose 6-phosphate (s_4150) ⇌ D-glucose 6-phosphate (s_0568) in the cytoplasm. D-glucose 6-phosphate transport, no gene assigned.
- UMP (s_4151) ⇌ UMP (s_1545) in the cytoplasm. UMP transport, no gene assigned.
- H+ (s_0796) + phosphoenolpyruvate (s_4152) ⇌ H+ (s_0794) + phosphoenolpyruvate (s_1360) in the cytoplasm. Phosphoenolpyruvate transport in via proton symport, no gene assigned.
- D-mannose 6-phosphate (s_4153) ⇌ D-mannose 6-phosphate (s_0574) in the cytoplasm. Mannose 6-phosphate transport via diffusion (extracellular to periplasm), no gene assigned.
- H+ (s_0796) + 6-phospho-D-gluconate (s_4155) ⇌ 6-phospho-D-gluconate (s_0340) + H+ (s_0794) in the cytoplasm. 6-Phospho-D-gluconate transport in/out via proton symport, no gene assigned.
- H+ (s_0796) + D-mannose 1-phosphate (s_4156) ⇌ D-mannose 1-phosphate (s_0573) + H+ (s_0794) in the cytoplasm. MAN1P transport in/out via proton symport, no gene assigned.
- 2 H+ (s_0796) + diphosphate (s_4157) ⇌ diphosphate (s_0633) + 2 H+ (s_0794) in the cytoplasm. Pyrophosphate transport in via proton symport, no gene assigned.
- choline phosphate (s_4158) ⇌ choline phosphate (s_0514) in the cytoplasm. Choline phosphate intracellular transport, no gene assigned. added after the Biolog update (PR #149); choline phosphate_P Source
- thiosulfate (s_4159) ⇌ thiosulfate (s_4113) in the cytoplasm. thiosulfate transport, no gene assigned.
- H+ (s_0796) + AMP (s_4160) ⇌ AMP (s_0423) + H+ (s_0794) in the cytoplasm. AMP transport in/out via proton symport, no gene assigned.
- 2',3'-cyclic AMP (s_4161) ⇌ 2',3'-cyclic AMP (s_0131) in the cytoplasm. 23cAMP transport via diffusion (extracellular to periplasm), no gene assigned.
- H+ (s_0796) + adenosine 2'-phosphate (s_4162) ⇌ adenosine 2'-phosphate (s_0389) + H+ (s_0794) in the cytoplasm. Adenosine- 2'-Monophosphate transport in via proton symport, no gene assigned.
- H+ (s_0796) + CMP (s_4163) ⇌ CMP (s_0526) + H+ (s_0794) in the cytoplasm. CMP transport in/out via proton symport, no gene assigned.
- D-Glucosamine (s_4164) ⇌ D-Glucosamine (s_3953) in the cytoplasm. D-glucosamine transport via diffusion (extracellular to periplasm), no gene assigned.
- 2-deoxy-D-ribose (s_4165) ⇌ 2-deoxy-D-ribose (s_0152) in the cytoplasm. 2-deoxy-D-ribose transport, encoded by HXT7 [YDR342C] or HXT4 [YHR092C]. added after the Biolog update (PR #149); 2-deoxy-D-ribose_C Source
- glycerone (s_4167) ⇌ glycerone (s_0771) in the cytoplasm. Dihydroxyacetone transport via facilitated diffusion, no gene assigned.
- H+ (s_0796) + Ala-Leu (s_4168) ⇌ H+ (s_0794) + Ala-Leu (s_4169) in the cytoplasm. Ala-Leu transport via proton symport (extracellular to cytosol), encoded by DAL5 [YJR152W] or PTR2 [YKR093W]. added after the Biolog update (PR #149); Ala-Leu_N Source
- H+ (s_0796) + Ala-Gly (s_4170) ⇌ H+ (s_0794) + Ala-Gly (s_4171) in the cytoplasm. L-alanylglycine transport via proton antiport, encoded by DAL5 [YJR152W] or PTR2 [YKR093W].
- N-acetyl-L-glutamate (s_4172) ⇌ N-acetyl-L-glutamate (s_4173) in the cytoplasm. N-acetyl-L-glutamate transport, no gene assigned. added after the Biolog update (PR #149); N-acetyl-L-glutamate_N Source
- H+ (s_0796) + lipoamide (s_4174) ⇌ H+ (s_0794) + lipoamide (s_4175) in the cytoplasm. Lipoamide transport via proton symport, no gene assigned.
- L-Methionine S-oxide (s_4176) ⇌ L-Methionine S-oxide (s_3837) in the cytoplasm. L-methionine S-oxide transport via diffusion (extracellular), no gene assigned.
- H+ (s_0796) + cysteamine (s_4074) ⇌ H+ (s_0794) + cysteamine (s_4073) in the cytoplasm. Cysteamine transport via proton antiport, no gene assigned.
- H+ (s_0796) + Ca(2+) (s_4199) ⇌ H+ (s_0794) + Ca(2+) (s_3880) in the cytoplasm. Ca(2+) transport, encoded by SMF1 [YOL122C]. added for BiomassUpdate (PR #174)
- chloride (s_4200) ⇌ chloride (s_3778) in the cytoplasm. chloride transport, encoded by BOR1 [YNL275W]. added for BiomassUpdate (PR #174)
- H+ (s_0796) + Cu2(+) (s_4201) ⇌ H+ (s_0794) + Cu2(+) (s_4019) in the cytoplasm. Cu2(+) transport, encoded by SMF1 [YOL122C]. added for BiomassUpdate (PR #174)
- H+ (s_0796) + Mn(2+) (s_4202) ⇌ H+ (s_0794) + Mn(2+) (s_3801) in the cytoplasm. Mn(2+) transport, encoded by ALR1 [YOL130W]. added for BiomassUpdate (PR #174)
- H+ (s_0796) + Zn(2+) (s_4203) ⇌ H+ (s_0794) + Zn(2+) (s_3822) in the cytoplasm. Zn(2+) transport, encoded by ZRT1 [YGL255W] or ZRT2 [YLR130C]. added for BiomassUpdate (PR #174)
- H+ (s_0796) + Mg(2+) (s_4204) ⇌ H+ (s_0794) + Mg(2+) (s_4013) in the cytoplasm. Mg(2+) transport, encoded by HIP1 [YGR191W] or ALR1 [YOL130W]. added for BiomassUpdate (PR #174)
- ethyl hexanoate (s_4221) ⇌ ethyl hexanoate (s_4226) in the cytoplasm. ethyl hexanoate transport, no gene assigned. added for FA ester pathways (PR #190)
- ethyl octanoate (s_4222) ⇌ ethyl octanoate (s_4227) in the cytoplasm. ethyl octanoate transport, no gene assigned. added for FA ester pathways (PR #190)
- ethyl butanoate (s_4223) ⇌ ethyl butanoate (s_4228) in the cytoplasm. ethyl butanoate transport, no gene assigned. added for FA ester pathways (PR #190)
- hexyl acetate (s_4224) → hexyl acetate (s_4229) in the cytoplasm. hexyl acetate transport, no gene assigned. added for FA ester pathways (PR #190)
- ethyl decanoate (s_4225) → ethyl decanoate (s_4230) in the cytoplasm. ethyl decanoate transport, no gene assigned. added for FA ester pathways (PR #190)
- propanal (s_4232) ⇌ propanal (s_4236) in the cytoplasm. propanal transport, cytosol, no gene assigned. added for FA ester pathways (PR #190)
- propanol (s_4233) ⇌ propanol (s_4237) in the cytoplasm. 1-propyl alcohol transport, cytosol, no gene assigned. added for FA ester pathways (PR #190)
- methional (s_4238) ⇌ methional (s_4242) in the cytoplasm. methional transport, cytosol, no gene assigned. added for FA ester pathways (PR #190)
- methionol (s_4239) ⇌ methionol (s_4243) in the cytoplasm. methionol transport, cytosol, no gene assigned. added for FA ester pathways (PR #190)
- (4-hydroxyphenyl)acetaldehyde (s_4244) ⇌ (4-hydroxyphenyl)acetaldehyde (s_4248) in the cytoplasm. (4-hydroxyphenyl)acetaldehyde transport, cytosol, no gene assigned. added for FA ester pathways (PR #190)
- tyrosol (s_4245) ⇌ tyrosol (s_4249) in the cytoplasm. tyrosol transport, cytosol, no gene assigned. added for FA ester pathways (PR #190)
- tyrosyl acetate (s_4254) → tyrosyl acetate (s_4255) in the cytoplasm. tyrosyl acetate transport, no gene assigned. added for FA ester pathways (PR #190)
- methionyl acetate (s_4256) → methionyl acetate (s_4257) in the cytoplasm. methionyl acetate transport, no gene assigned. added for FA ester pathways (PR #190)
- propyl acetate (s_4258) → propyl acetate (s_4259) in the cytoplasm. propyl acetate transport, no gene assigned. added for FA ester pathways (PR #190)
- ethyl (2S)-lactate (s_4271) ⇌ ethyl (2S)-lactate (s_4270) in the cytoplasm. ethyl-(2S)-lactate transport, no gene assigned. Volatile esters and polyphosphate curation (PR #337)
- ethyl (2R)-lactate (s_4273) ⇌ ethyl (2R)-lactate (s_4272) in the cytoplasm. ethyl-(2R)-lactate transport, no gene assigned. Volatile esters and polyphosphate curation (PR #337)
- diethyl succinate (s_4274) ⇌ diethyl succinate (s_4275) in the cytoplasm. diethyl-succinate transport, no gene assigned. Volatile esters and polyphosphate curation (PR #337)
- monoethyl succinate (s_4276) ⇌ monoethyl succinate (s_4277) in the cytoplasm. monoethyl-succinate transport, no gene assigned. Volatile esters and polyphosphate curation (PR #337)
- ethyl benzoate (s_4278) ⇌ ethyl benzoate (s_4279) in the cytoplasm. ethyl-benzoate transport, no gene assigned. Volatile esters and polyphosphate curation (PR #337)
- ethyl pyruvate (s_4280) ⇌ ethyl pyruvate (s_4281) in the cytoplasm. ethyl-pyruvate transport, no gene assigned. Volatile esters and polyphosphate curation (PR #337)
- benzyl acetate (s_4288) ⇌ benzyl acetate (s_4289) in the cytoplasm. benzyl-acetate transport, no gene assigned. Volatile esters and polyphosphate curation (PR #337)
- ethyl isobutyrate (s_4286) ⇌ ethyl isobutyrate (s_4287) in the cytoplasm. ethyl-isobutyrate transport, no gene assigned. Volatile esters and polyphosphate curation (PR #337)
- ethyl 2-methylbutyrate (s_4283) ⇌ ethyl 2-methylbutyrate (s_4284) in the cytoplasm. ethyl-2-methylbutyrate transport, no gene assigned. Volatile esters and polyphosphate curation (PR #337)

Genes: PMP1, PMP2, PMA1, PMA2, YND1, FCY2, FCY21, FCY22, ATO3, MEP1, MEP2, MEP3, HNM1, TPN1, HXT15, HXT7, HXT6, HXT3, HXT13, HXT10, HXT4, HXT1, HXT5, HXT8, HXT9, HXT16, HXT2, HXT17, HXT11, MPH2, STL1, MPH3, GAL2, CIN10, OPT1, GUP1, GUP2, AGP1, GAP1, TAT2, PUT4, DIP5, ITR1, ITR2, FET4, FET3, CAN1, ALP1, GNP1, BAP2, TAT1, BAP3, HIP1, LYP1, MUP1, MUP3, AGP3, TMS1, TNA1, PHO89, PHO87, PHO90, PHO84, PHO91, NHX1, TRK1, NHA1, AGP2, DUR3, TPO1, TPO4, SAM3, SUL1, SUL2, FUI1, AQY2, AQY1, ENA5, ENA2, ENA1, DAL5, PTR2, SMF1, BOR1, ALR1, ZRT1, ZRT2